# Glycerophospholipid metabolism - Corallococcus macrosporus DSM 14697
KEGG pathway mmas00564
Organism: Corallococcus macrosporus DSM 14697 (Prokaryotes > Bacteria > Myxococcota > Corallococcus)
Genes are placed on KEGG's reference pathway by orthology. The organism may not use every step.
Class: Metabolism > Lipid metabolism

Phosphatidylethanolamine (PE) biosynthesis, PA => PS => PE (module M00093, complete in this genome):
Step 1: Phosphatidate => CDP-diacylglycerol. CTP + Phosphatidate <=> Diphosphate + CDP-diacylglycerol (R01799, EC 2.7.7.41). Catalysed by phosphatidate cytidylyltransferase: MYMAC_002517.
Step 2: CDP-diacylglycerol => Phosphatidylserine. CDP-diacylglycerol + L-Serine <=> CMP + Phosphatidylserine (R01800, EC 2.7.8.8). Catalysed by CDP-diacylglycerol---serine O-phosphatidyltransferase: MYMAC_001439, MYMAC_002865.
Step 3: Phosphatidylserine => Phosphatidylethanolamine. Phosphatidylserine <=> Phosphatidylethanolamine + CO2 (R02055, EC 4.1.1.65). Catalysed by phosphatidylserine decarboxylase: MYMAC_006016, MYMAC_003672.

Further reactions:
Phosphatidylcholine => Phosphatidate. Phosphatidylcholine + H2O <=> Phosphatidate + Choline (R01310, EC 3.1.4.4). Catalysed by phospholipase D1/2: MYMAC_006444.
1,2-Diacyl-sn-glycerol => Phosphatidate. ATP + 1,2-Diacyl-sn-glycerol <=> ADP + Phosphatidate (R02240, EC 2.7.1.107). Catalysed by diacylglycerol kinase (ATP): MYMAC_002777; diacylglycerol kinase (ATP): MYMAC_006416.
sn-Glycero-3-phosphocholine => sn-Glycerol 3-phosphate + Choline. sn-Glycero-3-phosphocholine + H2O <=> Choline + sn-Glycerol 3-phosphate (R01030, EC 3.1.4.46). Catalysed by glycerophosphoryl diester phosphodiesterase: MYMAC_005599, MYMAC_002553.
sn-Glycerol 3-phosphate <=> Glycerone phosphate. sn-Glycerol 3-phosphate + NAD+ <=> Glycerone phosphate + NADH + H+ (R00842, EC 1.1.1.94). Catalysed by glycerol-3-phosphate dehydrogenase (NAD(P)+): MYMAC_001347.
1-Acyl-sn-glycerol 3-phosphate => Phosphatidate. Phosphatidate + CoA <=> 1-Acyl-sn-glycerol 3-phosphate + Acyl-CoA (R02241, EC 2.3.1.51). Catalysed by 1-acyl-sn-glycerol-3-phosphate acyltransferase: MYMAC_003879, MYMAC_003287, MYMAC_000161, MYMAC_005798, MYMAC_005375, MYMAC_000980.
sn-Glycerol 3-phosphate <=> Glycerone phosphate. sn-Glycerol 3-phosphate + NADP+ <=> Glycerone phosphate + NADPH + H+ (R00844, EC 1.1.1.94). Catalysed by glycerol-3-phosphate dehydrogenase (NAD(P)+): MYMAC_001347.
sn-Glycerol 3-phosphate <=> Glycerone phosphate. sn-Glycerol 3-phosphate + FAD <=> Glycerone phosphate + FADH2 (R00848, EC 1.1.5.3). Catalysed by glycerol-3-phosphate dehydrogenase: MYMAC_007043.
sn-Glycerol 3-phosphate => 1-Acyl-sn-glycerol 3-phosphate. sn-Glycerol 3-phosphate + Acyl-CoA <=> 1-Acyl-sn-glycerol 3-phosphate + CoA (R00851, EC 2.3.1.15). Catalysed by glycerol-3-phosphate O-acyltransferase: MYMAC_003244; glycerol-3-phosphate O-acyltransferase / dihydroxyacetone phosphate acyltransferase: MYMAC_005553.
sn-Glycerol 3-phosphate => 1-Acyl-sn-glycerol 3-phosphate. Acyl phosphate + sn-Glycerol 3-phosphate <=> 1-Acyl-sn-glycerol 3-phosphate + Orthophosphate (R12241, EC 2.3.1.275). Catalysed by acyl phosphate:glycerol-3-phosphate acyltransferase: MYMAC_001459.
Phosphatidylethanolamine => Phosphatidate. Phosphatidylethanolamine + H2O <=> Ethanolamine + Phosphatidate (R02051, EC 3.1.4.4). Catalysed by phospholipase D1/2: MYMAC_006444.
sn-Glycero-3-phosphoethanolamine => Ethanolamine + sn-Glycerol 3-phosphate. sn-Glycero-3-phosphoethanolamine + H2O <=> Ethanolamine + sn-Glycerol 3-phosphate (R01470, EC 3.1.4.46). Catalysed by glycerophosphoryl diester phosphodiesterase: MYMAC_005599, MYMAC_002553.
CDP-diacylglycerol => Phosphatidylglycerophosphate. CDP-diacylglycerol + sn-Glycerol 3-phosphate <=> CMP + Phosphatidylglycerophosphate (R01801, EC 2.7.8.5). Catalysed by CDP-diacylglycerol---glycerol-3-phosphate 3-phosphatidyltransferase: MYMAC_004516, MYMAC_007014.
Phosphatidylglycerol => Cardiolipin. 2 Phosphatidylglycerol <=> Cardiolipin + Glycerol (R07390, EC 2.7.8.-). Catalysed by cardiolipin synthase A/B: MYMAC_000552, MYMAC_000124, MYMAC_001355, MYMAC_006053, MYMAC_006137.

Other genes on the map:
MYMAC_004528: lysophospholipase [K01048; EC 3.1.1.5]

Modules complete in this genome:
Phosphatidylethanolamine (PE) biosynthesis, PA => PS => PE (M00093)
